Nicotinate and nicotinamide metabolism in Methanosarcina barkeri str. Fusaro
Subsystem of bigg_iAF692-sbml3 (dengxiao01/model_contorl), a genome-scale metabolic model of Methanosarcina barkeri str. Fusaro. It holds 3 reactions and 4 genes.
The model file names no subsystems; reactions are grouped by the subsystem or pathway that their identifiers have in BiGG, VMH, KEGG or MetaCyc, so a group may be only a fragment of its pathway.

- 5-phospho-alpha-D-ribose 1-diphosphate + H(+) + nicotinate ⇌ nicotinate beta-D-ribonucleotide + diphosphate in the cytoplasm. mnxr188491c3 (EC 2.4.2.11), encoded by pncB;Mbar_A3022.
- deamido-NAD(+) + L-glutamine + ATP + H2O → diphosphate + H(+) + AMP + L-glutamate + NAD(+) in the cytoplasm. mnxr190938c3 (EC 6.3.5.1), encoded by nadE;Mbar_A2320 or Mbar_A0269.
- H(+) + beta-nicotinamide D-ribonucleotide + ATP → diphosphate + NAD(+) in the cytoplasm. mnxr95841c3 (EC 2.7.7.1, 2.7.7.18), encoded by Mbar_A0256.

Genes: pncB;Mbar_A3022, nadE;Mbar_A2320, Mbar_A0269, Mbar_A0256